A KEGG organism pathway
Organism: Dehalococcoides mccartyi CG1 (Prokaryotes > Bacteria > Chloroflexota > Dehalococcoides)
Derived from the reference map by orthology, which does not show that the pathway is active here.

[Reaction sequence 1 (genes listed for only part of it)]
(1) Pyruvate => (R)-2-Methylmalate. Reaction R07399. No gene is listed for this step.
(2) (R)-2-Methylmalate <=> 2-Methylmaleate. (R)-2-Methylmalate <=> 2-Methylmaleate + H2O (R03896, EC 4.2.1.35). Catalysed by 3-isopropylmalate/(R)-2-methylmalate dehydratase large subunit: X792_02160, X792_03855; 3-isopropylmalate/(R)-2-methylmalate dehydratase small subunit: X792_02165, leuD (X792_03850).
(3) 2-Methylmaleate <=> D-erythro-3-Methylmalate. 2-Methylmaleate + H2O <=> D-erythro-3-Methylmalate (R03898, EC 4.2.1.35). Catalysed by 3-isopropylmalate/(R)-2-methylmalate dehydratase large subunit: X792_02160, X792_03855; 3-isopropylmalate/(R)-2-methylmalate dehydratase small subunit: X792_02165, leuD.
(4) D-erythro-3-Methylmalate <=> 2-Oxobutanoate. 2-Oxobutanoate + CO2 + NADH + H+ <=> D-erythro-3-Methylmalate + NAD+ (R00994, EC 1.1.1.85). Catalysed by 3-isopropylmalate dehydrogenase: X792_03845.

[Further reactions]
- Pyruvate => (S)-2-Acetolactate. (S)-2-Acetolactate + CO2 <=> 2 Pyruvate (R00226, EC 2.2.1.6). Catalysed by acetolactate synthase I/II/III large subunit: X792_03880; acetolactate synthase I/III small subunit: X792_03875.

The pathway described above: C5-Branched dibasic acid metabolism - Dehalococcoides mccartyi CG1
KEGG pathway dmx00660
Class: Metabolism > Carbohydrate metabolism
